Biosynthesis of type II polyketide products in an organism or community that the file does not name
Subsystem of HOT1A3_Majority_nogap_model_SEED_model (wosnat/HOT1A3-model), a genome-scale metabolic model of an organism or community that the file does not name. It holds 9 reactions and 2 genes.
The model file names no subsystems; reactions are grouped by the subsystem or pathway that their identifiers have in BiGG, VMH, KEGG or MetaCyc, so a group may be only a fragment of its pathway.

1. dTDP-D-olivose:compound-100-1 O-beta-D-olivosyltransferase, EC 2.4.1.-
   dTDP-D-olivose + 100-1 <=> dTDP + Urdamycin B  (cytosol_0)
   Genes: ACZ81_RS19380

2. rxn04550, EC 2.4.1.-
   Premithramycin A2' + dTDP-beta-D-mycarose <=> dTDP + Premithramycin A3  (cytosol_0)
   Genes: ACZ81_RS19380

3. dTDP beta L daunosamine epsilon rhodomycinone beta L daunosaminyltransferase, EC 2.4.1.-
   epsilon-Rhodomycinone + dTDP-beta-L-daunosamine <=> dTDP + Rhodomycin D  (cytosol_0)
   Genes: ACZ81_RS19380

4. dTDP-D-olivose:urdamycin-G D-olivosyltransferase, EC 2.4.1.-
   dTDP-D-olivose + Urdamycin G <=> dTDP + Urdamycin A  (cytosol_0)
   Genes: ACZ81_RS19380

5. dTDP-D-olivose:premithramycinone D-olivosyltransferase, EC 2.4.1.-
   dTDP-D-olivose + Premithramycinone <=> dTDP + Premithramycin A1  (cytosol_0)
   Genes: ACZ81_RS19380

6. dTDP D oliose premithramycin A1 D oliosyltransferase, EC 2.4.1.-
   Premithramycin A1 + dTDP-beta-D-oliose <=> dTDP + Premithramycin A2'  (cytosol_0)
   Genes: ACZ81_RS19380

7. S adenosyl L methionine aklanonic acid O methyltransferase, EC 2.1.1.-, 2.1.1.288
   S-Adenosyl-L-methionine + Aklanonic acid <=> S-Adenosyl-homocysteine + Aklanonic acid methyl ester  (cytosol_0)
   Genes: ACZ81_RS08365

8. S adenosyl L methionine 4 demethylpremithramycinone O methyltransferase, EC 2.1.1.-
   S-Adenosyl-L-methionine + 4-Demethylpremithramycinone <=> S-Adenosyl-homocysteine + H+ + Premithramycinone  (cytosol_0)
   Genes: ACZ81_RS08365

9. S adenosyl L methionine nogalonic acid O methyltransferase, EC 2.1.1.-
   S-Adenosyl-L-methionine + Nogalonic acid <=> S-Adenosyl-homocysteine + NAME  (cytosol_0)
   Genes: ACZ81_RS08365